Tyrosine metabolism in Raoultella planticola ATCC 33531
Subsystem of AGORA 1.03 Raoultella planticola ATCC 33531, a genome-scale metabolic model of Raoultella planticola ATCC 33531. It holds 16 reactions and 37 genes.

1. 3, 4-Dihydroxyphenylethyleneglycol:NAD+ Oxidoreductase (34DHOXPEGOX), EC 1.1.1.1
   3,4-Dihydroxymandelaldehyde + proton + Nicotinamide adenine dinucleotide - reduced <-> 3,4-Dihydroxyphenylethyleneglycol + Nicotinamide adenine dinucleotide  (cytosol)
   Genes: g.242501.CDS.3334 or g.242501.CDS.3085 or g.242501.CDS.3575 or g.242501.CDS.242 or g.242501.CDS.934 or g.242501.CDS.3181 or g.242501.CDS.1172

2. 3-Hydroxy-L-Tyrosine Carboxy-Lyase (3HLYTCL), EC 4.1.1.28
   L-dopa + proton -> carbon dioxide + dopaminium(1+)  (cytosol)
   Genes: g.242501.CDS.99

3. 3-Hydroxyphenylacetate,NADH:oxygen oxidoreductase (3-hydroxylating) (3HPHACOX)
   3-Hydroxyphenylacetate + proton + Nicotinamide adenine dinucleotide - reduced + O2 -> (3,4-dihydroxyphenyl)acetate + Water + Nicotinamide adenine dinucleotide  (cytosol)
   Genes: g.242501.CDS.700

4. 3,4-dihydroxyphenylacetate 2,3-dioxygenase (DHPDO), EC 1.13.11.15
   (3,4-dihydroxyphenyl)acetate + O2 -> 5-Carboxymethyl-2-hydroxymuconate semialdehyde + proton  (cytosol)
   Genes: (g.242501.CDS.3021 or g.242501.CDS.122) or (g.242501.CDS.3021 or g.242501.CDS.122)

5. 4 carboxy 2 hydroxymuconate 6 semialdehyde dehydrogenase (4C2HM6SADH)
   5-Carboxymethyl-2-hydroxymuconate semialdehyde + Water + Nicotinamide adenine dinucleotide -> 5-Carboxymethyl-2-hydroxymuconate + 2 proton + Nicotinamide adenine dinucleotide - reduced  (cytosol)
   Genes: g.242501.CDS.727

6. 5 carboxymethyl 2 hydroxymuconate delta isomerase (5CM2HMUDI)
   5-Carboxymethyl-2-hydroxymuconate <-> 5-Carboxy-2-oxohept-3-enedioate  (cytosol)
   Genes: g.242501.CDS.661

7. 5 carboxy 2 oxohept 3 enedioate decarboxylation (5C2O3EDDC)
   5-Carboxy-2-oxohept-3-enedioate + proton -> 2-Hydroxyhepta-2-4-dienedioate + carbon dioxide  (cytosol)
   Genes: g.242501.CDS.81 or g.242501.CDS.186 or g.242501.CDS.3509

8. 2-hydroxyhepta-2,4-diene-1,7-dioate isomerase (HHDDI)
   2-Hydroxyhepta-2-4-dienedioate <-> 2-Oxohept-3-ene-1,7-dioate  (cytosol)
   Genes: g.242501.CDS.3509 or g.242501.CDS.186 or g.242501.CDS.81

9. 2-oxo-hept-3-ene-1,7-dioate hydratase (OHEDH), EC 4.2.1.-
   2-Oxohept-3-ene-1,7-dioate + Water -> 2,4-Dihydroxyhept-2-enedioate  (cytosol)
   Genes: g.242501.CDS.824

10. 4-hydroxyphenylacetate,nadh[c]:oxygen oxidoreductase (3-hydroxylating) (4HP34DHPD)
   4-hydroxyphenylacetate + proton + Nicotinamide adenine dinucleotide - reduced + O2 -> (3,4-dihydroxyphenyl)acetate + Water + Nicotinamide adenine dinucleotide  (cytosol)
   Genes: g.242501.CDS.700

11. prephenate dehydrogenase (PPND), EC 1.3.1.12
   Nicotinamide adenine dinucleotide + Prephenate -> 3-(4-hydroxyphenyl)pyruvate + carbon dioxide + Nicotinamide adenine dinucleotide - reduced  (cytosol)
   Genes: g.242501.CDS.2453

12. 4-Hydroxyphenylpyruvate:Oxygen Oxidoreductase (34HPPOR), EC 1.13.11.27
   3-(4-hydroxyphenyl)pyruvate + O2 -> carbon dioxide + homogentisate  (cytosol)
   Genes: (g.242501.CDS.3373 or g.242501.CDS.3310) or (g.242501.CDS.3310 or g.242501.CDS.3373)

13. Tyrosine Transaminase (TYRTA), EC 2.6.1.1, 2.6.1.5, 2.6.1.57
   2-Oxoglutarate + L-tyrosine <-> 3-(4-hydroxyphenyl)pyruvate + L-glutamate(1-)  (cytosol)
   Genes: (g.242501.CDS.3186 or g.242501.CDS.2753 or g.242501.CDS.3516 or g.242501.CDS.3337 or g.242501.CDS.320 or g.242501.CDS.4781 or g.242501.CDS.4520 or g.242501.CDS.5273 or g.242501.CDS.5107 or g.242501.CDS.4229 or g.242501.CDS.2636 or g.242501.CDS.3676 or g.242501.CDS.2399 or g.242501.CDS.1662) or g.242501.CDS.170 or (g.242501.CDS.2057 and unknown gene)

14. PrephenateNADP+ oxidoreductase(decarboxylating) (PPND2), EC 1.3.1.13
   Nicotinamide adenine dinucleotide phosphate + Prephenate -> 3-(4-hydroxyphenyl)pyruvate + carbon dioxide + Nicotinamide adenine dinucleotide phosphate - reduced  (cytosol)
   Genes: g.242501.CDS.2453

15. L-Tyrosine Carboxy-Lyase (TYRCBOX), EC 4.1.1.25, 4.1.1.28
   proton + L-tyrosine -> carbon dioxide + tyraminium  (cytosol)
   Genes: g.242501.CDS.99

16. Tyramine:Oxygen Oxidoreductase (Deaminating) (Flavin-Containing) (Cytosol) (TYROXDAc), EC 1.4.3.21, 1.4.3.22, 1.4.3.4
   Water + O2 + tyraminium -> (4-hydroxyphenyl)acetaldehyde + Hydrogen peroxide + Ammonium  (cytosol)
   Genes: g.242501.CDS.3315

Genes: g.242501.CDS.3334, g.242501.CDS.3085, g.242501.CDS.3575, g.242501.CDS.242, g.242501.CDS.934, g.242501.CDS.3181, g.242501.CDS.1172, g.242501.CDS.3373, g.242501.CDS.3310, g.242501.CDS.99, g.242501.CDS.700, g.242501.CDS.727, g.242501.CDS.81, g.242501.CDS.186, g.242501.CDS.3509, g.242501.CDS.661, g.242501.CDS.3021, g.242501.CDS.122, g.242501.CDS.824, g.242501.CDS.2453, g.242501.CDS.3315, g.242501.CDS.3186, g.242501.CDS.2753, g.242501.CDS.3516, g.242501.CDS.3337, g.242501.CDS.320, g.242501.CDS.4781, g.242501.CDS.4520, g.242501.CDS.5273, g.242501.CDS.5107, g.242501.CDS.4229, g.242501.CDS.2636, g.242501.CDS.3676, g.242501.CDS.2399, g.242501.CDS.1662, g.242501.CDS.170, g.242501.CDS.2057